S1SBMLmodel (Benjamin-Reyes-S/MitoCore-curation-workflow): Mitochondrial transporters - uncharacterised
Organism: Homo sapiens
24 reactions.

reaction | equation | compartment | EC | gene rule | PMID
ASNtm Unknown amino acid carrier - L-Asparagine | L-Asparagine [cytosol] <=> L-Asparagine [mitochondrion] | several | - | unknown gene | -
r1437 Unknown amino acid carrier - L-Cysteine | L-Cysteine [cytosol] <=> L-Cysteine [mitochondrion] | several | - | unknown gene | -
GLNtm Unknown amino acid carrier - L-Glutamine | L-Glutamine [cytosol] <=> L-Glutamine [mitochondrion] | several | - | unknown gene | -
PROtm Unknown amino acid carrier - L-Proline | L-Proline [cytosol] <=> L-Proline [mitochondrion] | several | - | unknown gene | -
r1078 Unknown amino acid carrier - L-Tyrosine | L-Tyrosine [cytosol] <=> L-Tyrosine [mitochondrion] | several | - | unknown gene | -
r1436 Unknown amino acid carrier - L-Methionine | L-Methionine [cytosol] <=> L-Methionine [mitochondrion] | several | - | unknown gene | -
r1455 Unknown amino acid carrier - L-Phenylalanine | L-Phenylalanine [cytosol] <=> L-Phenylalanine [mitochondrion] | several | - | unknown gene | -
TRPtm MitoCore Unknown amino acid carrier - L-Tryptophan | L-Tryptophan [cytosol] <=> L-Tryptophan [mitochondrion] | several | - | unknown gene | -
GLYtm Unknown amino acid carrier - Glycine | Glycine [cytosol] <=> Glycine [mitochondrion] | several | - | unknown gene | -
ILEt5m Unknown amino acid carrier - L-Isoleucine | L-Isoleucine [cytosol] <=> L-Isoleucine [mitochondrion] | several | - | unknown gene | -
LEUt5m Unknown amino acid carrier - L-Leucine | L-Leucine [cytosol] <=> L-Leucine [mitochondrion] | several | - | unknown gene | -
VALt5m Unknown amino acid carrier - L-Valine | L-Valine [cytosol] <=> L-Valine [mitochondrion] | several | - | unknown gene | -
r1434 Unknown amino acid carrier - L-Alanine | L-Alanine [cytosol] <=> L-Alanine [mitochondrion] | several | - | unknown gene | -
r1435 Unknown amino acid carrier - L-Serine | L-Serine [cytosol] <=> L-Serine [mitochondrion] | several | - | unknown gene | -
r1440 Unknown amino acid carrier - L-Threonine | L-Threonine [cytosol] <=> L-Threonine [mitochondrion] | several | - | unknown gene | -
BALAtmr Beta-alanine reversible mitochondrial transport (diffusion) | beta-Alanine [cytosol] <=> beta-Alanine [mitochondrion] | several | - | unknown gene | -
UREAtm Urea transport | Urea [cytosol] <=> Urea [mitochondrion] | several | - | unknown gene | -
FUMtmB MitoCore Fumarate transport | Fumarate [mitochondrion] + 1.64 Proton Motive Force [cytosol] => Fumarate [cytosol] + 1.64 Proton Motive Force [mitochondrion] | several | - | unknown gene | -
BHBtmB MitoCore (R)-3-Hydroxybutanoate mitochondrial transport | (R)-3-Hydroxybutanoate [cytosol] + 0.82 Proton Motive Force [mitochondrion] <=> (R)-3-Hydroxybutanoate [mitochondrion] + 0.82 Proton Motive Force [cytosol] | several | - | unknown gene | -
PPAtmB MitoCore Propanoate mitochondrial transport | Propanoate [cytosol] + 0.82 Proton Motive Force [mitochondrion] <=> Propanoate [mitochondrion] + 0.82 Proton Motive Force [cytosol] | several | - | unknown gene | -
BUTt2mB MitoCore Butyrate mitochondrial transport | Butanoic acid [cytosol] + 0.82 Proton Motive Force [mitochondrion] <=> Butanoic acid [mitochondrion] + 0.82 Proton Motive Force [cytosol] | several | - | unknown gene | -
FORt2mB MitoCore Formate mitochondrial transport | Formate [mitochondrion] + 0.82 Proton Motive Force [cytosol] <=> Formate [cytosol] + 0.82 Proton Motive Force [mitochondrion] | several | - | unknown gene | -
r0962B MitoCore Folate mitochondrial transport | Folate [cytosol] + 0.82 Proton Motive Force [mitochondrion] <=> Folate [mitochondrion] + 0.82 Proton Motive Force [cytosol] | several | - | unknown gene | -
CHLtmB MitoCore Choline mitochondrial transport | Choline [cytosol] + 0.82 Proton Motive Force [cytosol] <=> Choline [mitochondrion] + 0.82 Proton Motive Force [mitochondrion] | several | - | unknown gene | -